Glyoxylate and dicarboxylate metabolism in Francisella tularensis subsp. tularensis TIGB03
Subsystem of Path2Models BMID000000140913, a genome-scale metabolic model of Francisella tularensis subsp. tularensis TIGB03. It holds 10 reactions and 11 genes.
The model assigns no subsystems; reactions are grouped by the KEGG pathway of their KEGG reaction, so a group may be only a fragment of its pathway. Arrows are two-way because the pipeline did not curate directions.

- H2O + cis-aconitate(3-) <=> isocitrate(3-) in the intracellular. isocitrate hydro-lyase (cis-aconitate-forming) (EC 4.2.1.3), encoded by FTU_0083.
- H2O + cis-aconitate(3-) <=> citrate in the intracellular. citrate hydro-lyase (cis-aconitate-forming) (EC 4.2.1.3, 4.2.1.4), encoded by FTU_0083.
- H2O + acetyl-CoA(4-) + oxaloacetate <=> H(+) + CoA + citrate in the intracellular. acetyl-CoA:oxaloacetate C-acetyltransferase (thioester-hydrolysing) (EC 2.3.3.1, 2.3.3.3, 4.1.3.7), encoded by FTU_0067.
- H(+) + L-glutamine zwitterion + ADP + phosphate <=> NH4(+) + ATP + L-glutamate in the intracellular. L-Glutamate:ammonia ligase (ADP-forming) (EC 6.3.1.2), encoded by FTU_0185 or FTU_0184.
- glycine + (6S)-5,6,7,8-tetrahydrofolate + NAD(+) <=> NADH(2-) + CO(2) + NH4(+) + (6R)-5,10-methylenetetrahydrofolate in the intracellular. glycine synthase (EC 1.4.4.2, 1.8.1.4, 2.1.2.10), encoded by FTU_0462 or FTU_0852 or FTU_0461.
- formate + NAD(+) <=> NADH(2-) + CO(2) in the intracellular. Formate:NAD+ oxidoreductase (EC 1.2.1.2), encoded by FTU_1702.
- H(+) + NADH(2-) + oxaloacetate <=> NAD(+) + (S)-malate in the intracellular. (S)-malate:NAD+ oxidoreductase (EC 1.1.1.299, 1.1.1.37, 1.1.1.38), encoded by FTU_0582.
- (6R)-5,10-methylenetetrahydrofolate + H2O + glycine <=> L-serine + (6S)-5,6,7,8-tetrahydrofolate in the intracellular. 5,10-Methylenetetrahydrofolate:glycine hydroxymethyltransferase (EC 2.1.2.1), encoded by FTU_1272 or FTU_0461.
- L-serine + glyoxylate <=> glycine + 3-hydroxypyruvate in the intracellular. L-Serine:glyoxylate aminotransferase (EC 2.6.1.45), encoded by FTU_1272.
- H2O + 2-phosphonatoglycolate(3-) <=> glycolate + phosphate in the intracellular. 2-Phosphoglycolate phosphohydrolase (EC 3.1.3.18), encoded by FTU_0542.